NT5021 (franciscozorrilla/melanie_screen_GEMs): Citric Acid Cycle
Organism: an organism or community that the file does not name
11 reactions and 11 genes.
The model file names no subsystems; reactions are grouped by the subsystem or pathway that their identifiers have in BiGG, VMH, KEGG or MetaCyc, so a group may be only a fragment of its pathway.

1. Oxoglutarate dehydrogenase (dihydrolipoamide S-succinyltransferase), EC 2.3.1.61
   CoA + S Succinyldihydrolipoamide => Succinyl-CoA + Dihydrolipoamide  (cytosol)

2. Succinyl-CoA synthetase (ADP-forming), EC 6.2.1.5
   ATP + CoA + Succinate <=> ADP + Phosphate + Succinyl-CoA  (cytosol)
   Genes: NZ_AP021898_1_1898 or NZ_AP021898_1_1899 or (NZ_AP021898_1_1898 and NZ_AP021898_1_1899)

3. Fumarase, EC 4.2.1.2
   Fumarate + H2O <=> L-Malate  (cytosol)
   Genes: NZ_AP021898_1_2330

4. Malate dehydrogenase, EC 1.1.1.37
   L-Malate + NAD+ <=> H+ + NADH + Oxaloacetate  (cytosol)
   Genes: NZ_AP021898_1_1509

5. Citrate synthase, EC 2.3.3.3
   Acetyl-CoA + H2O + Oxaloacetate => Citrate + CoA + H+  (cytosol)
   Genes: NZ_AP021898_1_1760

6. Aconitase, EC 4.2.1.3
   Citrate <=> Isocitrate  (cytosol)
   Genes: NZ_AP021898_1_800

7. Aconitase (half-reaction B, Isocitrate hydro-lyase), EC 4.2.1.3
   Cis-Aconitate + H2O <=> Isocitrate  (cytosol)
   Genes: NZ_AP021898_1_800

8. Isocitrate dehydrogenase (NADP), EC 1.1.1.42
   Isocitrate + NADP+ <=> 2-Oxoglutarate + CO2 + NADPH  (cytosol)
   Genes: NZ_AP021898_1_2066

9. 2-Oxogluterate dehydrogenase, EC 2.3.1.61
   2-Oxoglutarate + CoA + NAD+ => CO2 + NADH + Succinyl-CoA  (cytosol)
   Genes: NZ_AP021898_1_1876 or (NZ_AP021898_1_1872 and NZ_AP021898_1_1877) or (NZ_AP021898_1_1876 and NZ_AP021898_1_1877) or (NZ_AP021898_1_1872 and NZ_AP021898_1_1876 and NZ_AP021898_1_1877)

10. 2 oxoglutarate decarboxylase, EC 4.1.1.71
   2-Oxoglutarate + H+ => CO2 + Succinic semialdehyde  (cytosol)
   Genes: NZ_AP021898_1_2290

11. Aconitase (half-reaction A, Citrate hydro-lyase), EC 4.2.1.3
   Citrate <=> Cis-Aconitate + H2O  (cytosol)
   Genes: NZ_AP021898_1_800

Genes: NZ_AP021898_1_800, NZ_AP021898_1_1876, NZ_AP021898_1_1872, NZ_AP021898_1_1877, NZ_AP021898_1_1760, NZ_AP021898_1_2330, NZ_AP021898_1_2066, NZ_AP021898_1_1509, NZ_AP021898_1_2290, NZ_AP021898_1_1898, NZ_AP021898_1_1899